One subsystem of Path2Models BMID000000142070, a genome-scale metabolic model of Halobacteroides halobius (strain ATCC 35273 / DSM 5150 / MD-1): 29 reactions and 19 genes.
The model assigns no subsystems; reactions are grouped by the KEGG pathway of their KEGG reaction, so a group may be only a fragment of its pathway. Arrows are two-way because the pipeline did not curate directions.

reaction | equation | compartment | EC | gene rule | PMID
L-serine hydro-lyase [adding 1-C-(indol-3-yl)glycerol 3-phosphate; L-tryptophan and glyceraldehyde-3-phosphate-forming] | H2O + D-glyceraldehyde 3-phosphate + L-tryptophan zwitterion <=> L-serine + (1S,2R)-1-C-(indol-3-yl)glycerol 3-phosphate(2-) | intracellular | 4.2.1.20 | Halha_0394 or Halha_0395 | -
(1S,2R)-1-C-(indol-3-yl)glycerol 3-phosphate D-glyceraldehyde-3-phosphate-lyase | indole + D-glyceraldehyde 3-phosphate <=> (1S,2R)-1-C-(indol-3-yl)glycerol 3-phosphate(2-) | intracellular | 4.1.2.8, 4.2.1.20 | Halha_0395 | -
1-(2-Carboxyphenylamino)-1-deoxy-D-ribulose-5-phosphate carboxy-lyase(cyclizing) | H(+) + 1-(2-carboxylatophenylamino)-1-deoxy-D-ribulose 5-phosphate(3-) <=> CO(2) + H2O + (1S,2R)-1-C-(indol-3-yl)glycerol 3-phosphate(2-) | intracellular | 4.1.1.48 | Halha_0392 | -
prephenate hydro-lyase (decarboxylating; phenylpyruvate-forming) | H(+) + prephenate <=> CO(2) + H2O + keto-phenylpyruvate | intracellular | 1.3.1.12, 4.2.1.51, 4.2.1.91 | Halha_1863 | -
L-arogenate hydro-lyase (decarboxylating; L-phenylalanine-forming) | H(+) + L-arogenate(1-) <=> CO(2) + H2O + L-phenylalanine | intracellular | 4.2.1.51, 4.2.1.91 | Halha_1863 | -
Prephenate:NAD+ oxidoreductase(decarboxylating) | prephenate + NAD(+) <=> NADH(2-) + CO(2) + 3-(4-hydroxyphenyl)pyruvate | intracellular | 1.3.1.12, 1.3.1.43, 1.3.1.52 | Halha_1406 | -
L-tyrosine:2-oxoglutarate aminotransferase | 2-oxoglutarate + L-tyrosine zwitterion <=> 3-(4-hydroxyphenyl)pyruvate + L-glutamate | intracellular | 2.6.1.1, 2.6.1.5, 2.6.1.57, 2.6.1.9 | Halha_0382 or Halha_1408 | -
Prephenate:NADP+ oxidoreductase(decarboxylating) | CO(2) + 3-(4-hydroxyphenyl)pyruvate + NADPH <=> NADP(+) + prephenate | intracellular | 1.3.1.13, 1.3.1.43 | Halha_1406 | -
Shikimate:NADP+ 3-oxidoreductase | H(+) + NADPH + 3-Dehydroshikimate <=> NADP(+) + shikimate | intracellular | 1.1.1.25, 1.1.1.282 | Halha_0515 | -
ATP:shikimate 3-phosphotransferase | H(+) + 3-phosphoshikimate + ADP <=> ATP + shikimate | intracellular | 2.7.1.71 | Halha_0527 | -
Shikimate:pyrroloquinoline-quinone 3-oxidoreductase | 3-Dehydroshikimate + pyrroloquinoline quinol(3-) <=> pyrroloquinoline quinone + shikimate | intracellular | 1.1.5.8, 1.1.99.25 | Halha_0515 | -
shikimate:NAD+ 3-oxidoreductase | H(+) + NADH(2-) + 3-Dehydroshikimate <=> shikimate + NAD(+) | intracellular | 1.1.1.-, 1.1.1.25, 1.1.1.282 | Halha_0515 | -
L-phenylalanine:NAD+ oxidoreductase (deaminating) | H2O + NAD(+) + L-phenylalanine <=> H(+) + NADH(2-) + NH4(+) + keto-phenylpyruvate | intracellular | 1.4.1.20, 1.4.1.9 | Halha_0382 or Halha_1408 | -
chorismate pyruvate-lyase (amino-accepting; anthranilate-forming) | H(+) + anthranilate + H2O + pyruvate <=> NH4(+) + chorismate(2-) | intracellular | 4.1.3.27 | Halha_0389 | -
5-O-(1-Carboxyvinyl)-3-phosphoshikimate phosphate-lyase (chorismate-forming) | chorismate(2-) + phosphate <=> 5-O-(1-carboxylatovinyl)-3-phosphonatoshikimate | intracellular | 4.2.3.5 | Halha_0526 | -
Phosphoenolpyruvate:3-phosphoshikimate 5-O-(1-carboxyvinyl)-transferase | 3-phosphoshikimate + phosphoenolpyruvate <=> 5-O-(1-carboxylatovinyl)-3-phosphonatoshikimate + phosphate | intracellular | 2.5.1.19 | Halha_1405 | -
Chorismate pyruvate-lyase (amino-accepting) | H(+) + anthranilate + pyruvate + L-glutamate <=> chorismate(2-) + L-glutamine zwitterion | intracellular | 4.1.3.27 | Halha_0389 | -
Chorismate pyruvatemutase | chorismate(2-) <=> prephenate | intracellular | 5.4.99.5 | Halha_1409 or Halha_1586 | -
L-Phenylalanine:oxygen oxidoreductase (deaminating) | H2O + dioxygen + L-phenylalanine <=> NH4(+) + keto-phenylpyruvate + hydrogen peroxide | intracellular | 1.4.3.2 | Halha_0382 or Halha_1408 | -
L-Tyrosine:oxygen oxidoreductase (deaminating) | H(+) + H2O + dioxygen + L-tyrosine zwitterion <=> H(+) + NH4(+) + 3-(4-hydroxyphenyl)pyruvate + hydrogen peroxide | intracellular | 1.4.3.2 | Halha_0382 or Halha_1408 | -
L-tyrosine:pyruvate aminotransferase | pyruvate + L-tyrosine zwitterion <=> 3-(4-hydroxyphenyl)pyruvate + L-alanine zwitterion | intracellular | 2.6.1.58 | Halha_0382 or Halha_1408 | -
L-phenylalanine:pyruvate aminotransferase | pyruvate + L-phenylalanine <=> keto-phenylpyruvate + L-alanine zwitterion | intracellular | 2.6.1.58 | Halha_0382 or Halha_1408 | -
L-Phenylalanine:2-oxoglutarate aminotransferase | 2-oxoglutarate + L-phenylalanine <=> keto-phenylpyruvate + L-glutamate | intracellular | 2.6.1.1, 2.6.1.24, 2.6.1.42, 2.6.1.5, 2.6.1.57, 2.6.1.58, 2.6.1.60, 2.6.1.7, 2.6.1.9 | Halha_1408 or Halha_0382 | -
L-serine hydro-lyase (adding indole; L-tryptophan-forming) | H2O + L-tryptophan zwitterion <=> indole + L-serine | intracellular | 4.2.1.122, 4.2.1.20 | Halha_0394 or Halha_0395 | -
Phosphoenolpyruvate:D-erythrose-4-phosphate C-(1-carboxyvinyl)transferase (phosphate hydrolysing, 2-carboxy-2-oxoethyl-forming) | H2O + D-erythrose 4-phosphate(2-) + phosphoenolpyruvate <=> 7-phospho-2-dehydro-3-deoxy-D-arabino-heptonate + phosphate | intracellular | 2.5.1.54, 4.1.2.15 | Halha_1407 | -
2-Dehydro-3-deoxy-D-arabino-heptonate 7-phosphate phosphate-lyase (cyclyzing) | (-)-3-dehydroquinate + phosphate <=> 7-phospho-2-dehydro-3-deoxy-D-arabino-heptonate | intracellular | 4.2.3.4, 4.6.1.3 | Halha_0528 | -
N-(5-Phospho-D-ribosyl)anthranilate:pyrophosphate phosphoribosyl-transferase | anthranilate + 5-phosphoribosyl diphosphate <=> diphosphate(3-) + N-(5-phosphonato-beta-D-ribosyl)anthranilate | intracellular | 2.4.2.18 | Halha_0391 | -
N-(5-Phospho-beta-D-ribosyl)anthranilate ketol-isomerase | N-(5-phosphonato-beta-D-ribosyl)anthranilate <=> 1-(2-carboxylatophenylamino)-1-deoxy-D-ribulose 5-phosphate(3-) | intracellular | 5.3.1.24 | Halha_0393 | -
3-Dehydroquinate hydro-lyase | H2O + 3-Dehydroshikimate <=> (-)-3-dehydroquinate | intracellular | 4.2.1.10 | Halha_0529 | -

Genes: Halha_0394, Halha_0395, Halha_0382, Halha_1408, Halha_1407, Halha_0526, Halha_0392, Halha_0393, Halha_0391, Halha_0389, Halha_1409, Halha_1586, Halha_1863, Halha_1406, Halha_1405, Halha_0527, Halha_0515, Halha_0529, Halha_0528

Subsystem: Phenylalanine, tyrosine and tryptophan biosynthesis